Path2Models BMID000000141798: Arachidonic acid metabolism
Organism: Colwellia psychrerythraea (strain 34H / ATCC BAA-681)
4 reactions and 6 genes.
The model assigns no subsystems; reactions are grouped by the KEGG pathway of their KEGG reaction, so a group may be only a fragment of its pathway. Arrows are two-way because the pipeline did not curate directions.

1. Glutathione: 15-HPETE oxidoreductase (MNXR17089_i), EC 1.11.1.9
   15(S)-HPETE(1-) + 2 glutathione <=> glutathione disulfide(2-) + H2O + 15(S)-HETE(1-)  (intracellular)
   Genes: CPS_2006
   KEGG R07035

2. Glutathione: 5-HPETE oxidoreductase (MNXR60350_i), EC 1.11.1.9
   2 glutathione + 5(S)-HPTE <=> glutathione disulfide(2-) + H2O + 5-hydroxy-6E,8Z,11Z,14Z-icosatetraenoate  (intracellular)
   Genes: CPS_2006
   KEGG R07034

3. Phosphatidylcholine 2-acylhydrolase (MNXR48431_i), EC 3.1.1.4
   arachidonate + 1-acylglycerophosphocholine <=> a 1,2-diacyl-sn-glycero-3-phosphocholine + H2O  (intracellular)
   Genes: CPS_1960
   KEGG R01317

4. (5-Glutamyl)-peptide:amino-acid 5-glutamyltransferase (MNXR59551_i), EC 2.3.2.2
   H(+) + an L-amino acid + leukotriene C4 <=> 5-L-glutamyl amino acid + leukotriene D4  (intracellular)
   Genes: CPS_2150 or CPS_4931 or MetaCyc_GI48_2150_MONOMER or MetaCyc_GI48_4932_MONOMER
   KEGG R03867